One subsystem of Brevundimonas-naejangsanensis (paromita98/RECONSTRUCTION-OF-GENOME-SCALE-METABOLIC-MODEL), a genome-scale metabolic model of Brevundimonas naejangsanensis: 4 reactions and 9 genes.

- 2 Acetyl-CoA ⇌ CoA + Acetoacetyl-CoA in the cytosol. Acetyl-CoA:acetyl-CoA C-acetyltransferase (EC 2.3.1.9), encoded by NZ_CP032707_1_1318063_1319265 or NZ_CP032707_1_193219_192020 or NZ_CP032707_1_2505423_2504272 or NZ_CP032707_1_649706_648540 or NZ_CP032707_1_850440_851642.
- Succinyl-CoA + Acetoacetate ⇌ Acetoacetyl-CoA + Succinate in the cytosol. succinyl-CoA:acetoacetate CoA-transferase (EC 2.8.3.5), encoded by NZ_CP032707_1_1317373_1317981 and NZ_CP032707_1_1968945_1968316.
- Acetyl-CoA + Butyryl-CoA ⇌ CoA + 3-Oxohexanoyl-CoA in the cytosol. butanoyl-CoA:acetyl-CoA C-butanoyltransferase (EC 2.3.1.9, 2.3.1.16), encoded by NZ_CP032707_1_1318063_1319265 or NZ_CP032707_1_649730_648540.
- NAD + (R)-3-Hydroxybutanoate ⇌ H+ + NADH + Acetoacetate in the cytosol. (R)-3-Hydroxybutanoate:NAD+ oxidoreductase (EC 1.1.1.30), encoded by NZ_CP032707_1_2565662_2564895.

Subsystem: ketolysis